One subsystem of EMBL GEMs Lactobacillus siliginis DSM 22696, a genome-scale metabolic model of Lactobacillus siliginis DSM 22696: 9 reactions and 10 genes.
The model file names no subsystems; reactions are grouped by the subsystem or pathway that their identifiers have in BiGG, VMH, KEGG or MetaCyc, so a group may be only a fragment of its pathway.

1. Glucose 6-phosphate dehydrogenase, EC 1.1.1.49
   D-Glucose 6-phosphate + NADP+ <-> 6-phospho-D-glucono-1,5-lactone + H+ + NADPH  (cytosol)
   Genes: WP_057811583.1

2. 6-phosphogluconolactonase, EC 3.1.1.31
   6-phospho-D-glucono-1,5-lactone + H2O -> 6-Phospho-D-gluconate + H+  (cytosol)
   Genes: WP_057809830.1

3. Phosphogluconate dehydrogenase, EC 1.1.1.44
   6-Phospho-D-gluconate + NADP+ -> CO2 + NADPH + D-Ribulose 5-phosphate  (cytosol)
   Genes: WP_057809926.1 or WP_057811507.1

4. Ribulose 5-phosphate 3-epimerase, EC 5.1.3.1
   D-Ribulose 5-phosphate <-> D-Xylulose 5-phosphate  (cytosol)
   Genes: WP_057808744.1

5. Transketolase, EC 2.2.1.1
   Alpha-D-Ribose 5-phosphate + D-Xylulose 5-phosphate <-> Glyceraldehyde 3-phosphate + Sedoheptulose 7-phosphate  (cytosol)
   Genes: WP_057809750.1 or WP_057810114.1

6. Transaldolase, EC 2.2.1.2
   Glyceraldehyde 3-phosphate + Sedoheptulose 7-phosphate <-> D-Erythrose 4-phosphate + D-Fructose 6-phosphate  (cytosol)
   Genes: WP_083483939.1

7. Transketolase, EC 2.2.1.1
   D-Erythrose 4-phosphate + D-Xylulose 5-phosphate <-> D-Fructose 6-phosphate + Glyceraldehyde 3-phosphate  (cytosol)
   Genes: WP_057809750.1 or WP_057810114.1

8. Ribose-5-phosphate isomerase, EC 5.3.1.6
   Alpha-D-Ribose 5-phosphate <-> D-Ribulose 5-phosphate  (cytosol)
   Genes: WP_057811443.1

9. Glucose 6 phosphate isomerase, EC 5.3.1.9
   D-Glucose 6-phosphate <-> Beta D glucose 6 phosphate  (cytosol)
   Genes: WP_057809336.1

Genes: WP_057811583.1, WP_057809336.1, WP_057809926.1, WP_057811507.1, WP_057809830.1, WP_057808744.1, WP_057811443.1, WP_083483939.1, WP_057809750.1, WP_057810114.1

Subsystem: Pentose phosphate pathway